Terpenoid backbone biosynthesis in Lactobacillus ruminis ATCC 25644
Subsystem of AGORA2 Lactobacillus ruminis ATCC 25644, a genome-scale metabolic model of Lactobacillus ruminis ATCC 25644, version 2.01. It holds 3 reactions and 5 genes.
Reactions are grouped by the subsystem they have in other AGORA2 strains.

1. 1-deoxy-D-xylulose 5-phosphate synthase (DXPS), EC 4.1.3.37
   Glyceraldehyde 3-phosphate + proton + Pyruvate => Carbon dioxide + 1-deoxy-D-xylulose 5-phosphate  (cytoplasm)
   Genes: 525362.3.961.peg

2. 2-C-methyl-D-erythritol 4-phosphate cytidylyltransferase (MEPCT), EC 2.7.7.60
   2-C-methyl-D-erythritol 4-phosphate + CTP + proton => 4-(cytidine 5-diphospho)-2-C-methyl-D-erythritol + Diphosphate  (cytoplasm)
   Genes: 525362.3.peg.27 or 525362.3.peg.541 or 525362.3.peg.582

3. 4-(cytidine 5-diphospho)-2-C-methyl-D-erythritol kinase (CDPMEK), EC 2.7.1.148
   4-(cytidine 5-diphospho)-2-C-methyl-D-erythritol + ATP => 2-phospho-4-(cytidine 5-diphospho)-2-C-methyl-D-erythritol + ADP + proton  (cytoplasm)
   Genes: 525362.3.peg.1861

Genes: 525362.3.peg.1861, 525362.3.961.peg, 525362.3.peg.27, 525362.3.peg.541, 525362.3.peg.582